Pathway: Metabolic pathways - Cognaticolwellia beringensis (part 1 of 9)
KEGG pathway cber01100
Organism: Cognaticolwellia beringensis (Prokaryotes > Bacteria > other Gammaproteobacteria > Cognaticolwellia)
Genes are placed on KEGG's reference pathway by orthology. The organism may not use every step.
Class: Pathway map

[Fatty acid biosynthesis, elongation (module M00083, complete in this genome)]
(1) Acetyl-[acyl-carrier protein] + Malonyl-[acyl-carrier protein] <=> Acetoacetyl-[acp]. Acetyl-[acyl-carrier protein] + Malonyl-[acyl-carrier protein] <=> Acetoacetyl-[acp] + CO2 + Acyl-carrier protein (R04355, EC 2.3.1.179, 2.3.1.41). Catalysed by 3-oxoacyl-[acyl-carrier-protein] synthase I: B5D82_13025; 3-oxoacyl-[acyl-carrier-protein] synthase II: fabF (B5D82_18530).
(2) Acetoacetyl-[acp] <=> (3R)-3-Hydroxybutanoyl-[acyl-carrier protein]. (3R)-3-Hydroxybutanoyl-[acyl-carrier protein] + NADP+ <=> Acetoacetyl-[acp] + NADPH + H+ (R04533, EC 1.1.1.100). Catalysed by 3-oxoacyl-[acyl-carrier protein] reductase: B5D82_03530, fabG (B5D82_06125), B5D82_11115, B5D82_11200, B5D82_11340, fabG (B5D82_18540).
(3) (3R)-3-Hydroxybutanoyl-[acyl-carrier protein] <=> But-2-enoyl-[acyl-carrier protein]. (3R)-3-Hydroxybutanoyl-[acyl-carrier protein] <=> But-2-enoyl-[acyl-carrier protein] + H2O (R04428, EC 4.2.1.59). Catalysed by 3-hydroxyacyl-[acyl-carrier protein] dehydratase / trans-2-decenoyl-[acyl-carrier protein] isomerase: B5D82_18695; 3-hydroxyacyl-[acyl-carrier-protein] dehydratase: fabZ (B5D82_16350).
(4) But-2-enoyl-[acyl-carrier protein] <=> Butyryl-[acp]. Butyryl-[acp] + NAD+ <=> But-2-enoyl-[acyl-carrier protein] + NADH + H+ (R04429, EC 1.3.1.9). Catalysed by enoyl-[acyl-carrier protein] reductase / trans-2-enoyl-CoA reductase (NAD+): B5D82_02745.
(5) Butyryl-[acp] + Malonyl-[acyl-carrier protein] <=> 3-Oxohexanoyl-[acp]. Butyryl-[acp] + Malonyl-[acyl-carrier protein] <=> 3-Oxohexanoyl-[acp] + CO2 + Acyl-carrier protein (R04952, EC 2.3.1.179, 2.3.1.41). Catalysed by 3-oxoacyl-[acyl-carrier-protein] synthase I: B5D82_13025; 3-oxoacyl-[acyl-carrier-protein] synthase II: fabF.
(6) 3-Oxohexanoyl-[acp] <=> (3R)-3-Hydroxyhexanoyl-[acyl-carrier protein]. (3R)-3-Hydroxyhexanoyl-[acyl-carrier protein] + NADP+ <=> 3-Oxohexanoyl-[acp] + NADPH + H+ (R04953, EC 1.1.1.100). Catalysed by 3-oxoacyl-[acyl-carrier protein] reductase: B5D82_03530, fabG, B5D82_11115, B5D82_11200, B5D82_11340.
(7) (3R)-3-Hydroxyhexanoyl-[acyl-carrier protein] <=> trans-Hex-2-enoyl-[acp]. (3R)-3-Hydroxyhexanoyl-[acyl-carrier protein] <=> trans-Hex-2-enoyl-[acp] + H2O (R04954, EC 4.2.1.59). Catalysed by 3-hydroxyacyl-[acyl-carrier protein] dehydratase / trans-2-decenoyl-[acyl-carrier protein] isomerase: B5D82_18695; 3-hydroxyacyl-[acyl-carrier-protein] dehydratase: fabZ.
(8) trans-Hex-2-enoyl-[acp] <=> Hexanoyl-[acp]. Hexanoyl-[acp] + NAD+ <=> trans-Hex-2-enoyl-[acp] + NADH + H+ (R04955, EC 1.3.1.9). Catalysed by enoyl-[acyl-carrier protein] reductase / trans-2-enoyl-CoA reductase (NAD+): B5D82_02745.
(9) Hexanoyl-[acp] + Malonyl-[acyl-carrier protein] <=> 3-Oxooctanoyl-[acp]. Hexanoyl-[acp] + Malonyl-[acyl-carrier protein] <=> 3-Oxooctanoyl-[acp] + CO2 + Acyl-carrier protein (R04957, EC 2.3.1.179, 2.3.1.41). Catalysed by 3-oxoacyl-[acyl-carrier-protein] synthase I: B5D82_13025; 3-oxoacyl-[acyl-carrier-protein] synthase II: fabF.
(10) 3-Oxooctanoyl-[acp] <=> (3R)-3-Hydroxyoctanoyl-[acyl-carrier protein]. (3R)-3-Hydroxyoctanoyl-[acyl-carrier protein] + NADP+ <=> 3-Oxooctanoyl-[acp] + NADPH + H+ (R04536, EC 1.1.1.100). Catalysed by 3-oxoacyl-[acyl-carrier protein] reductase: B5D82_03530, fabG, B5D82_11115, B5D82_11200, B5D82_11340.
(11) (3R)-3-Hydroxyoctanoyl-[acyl-carrier protein] <=> trans-Oct-2-enoyl-[acp]. (3R)-3-Hydroxyoctanoyl-[acyl-carrier protein] <=> trans-Oct-2-enoyl-[acp] + H2O (R04537, EC 4.2.1.59). Catalysed by 3-hydroxyacyl-[acyl-carrier protein] dehydratase / trans-2-decenoyl-[acyl-carrier protein] isomerase: B5D82_18695; 3-hydroxyacyl-[acyl-carrier-protein] dehydratase: fabZ.
(12) trans-Oct-2-enoyl-[acp] <=> Octanoyl-[acp]. Octanoyl-[acp] + NAD+ <=> trans-Oct-2-enoyl-[acp] + NADH + H+ (R04958, EC 1.3.1.9). Catalysed by enoyl-[acyl-carrier protein] reductase / trans-2-enoyl-CoA reductase (NAD+): B5D82_02745.
(13) Octanoyl-[acp] + Malonyl-[acyl-carrier protein] <=> 3-Oxodecanoyl-[acp]. Octanoyl-[acp] + Malonyl-[acyl-carrier protein] <=> 3-Oxodecanoyl-[acp] + CO2 + Acyl-carrier protein (R04960, EC 2.3.1.179, 2.3.1.41). Catalysed by 3-oxoacyl-[acyl-carrier-protein] synthase I: B5D82_13025; 3-oxoacyl-[acyl-carrier-protein] synthase II: fabF.
(14) 3-Oxodecanoyl-[acp] <=> (3R)-3-Hydroxydecanoyl-[acyl-carrier protein]. (3R)-3-Hydroxydecanoyl-[acyl-carrier protein] + NADP+ <=> 3-Oxodecanoyl-[acp] + NADPH (R04534, EC 1.1.1.100). Catalysed by 3-oxoacyl-[acyl-carrier protein] reductase: B5D82_03530, fabG, B5D82_11115, B5D82_11200, B5D82_11340.
(15) (3R)-3-Hydroxydecanoyl-[acyl-carrier protein] <=> trans-Dec-2-enoyl-[acp]. (3R)-3-Hydroxydecanoyl-[acyl-carrier protein] <=> trans-Dec-2-enoyl-[acp] + H2O (R04535, EC 4.2.1.59). Catalysed by 3-hydroxyacyl-[acyl-carrier protein] dehydratase / trans-2-decenoyl-[acyl-carrier protein] isomerase: B5D82_18695; 3-hydroxyacyl-[acyl-carrier-protein] dehydratase: fabZ.
(16) trans-Dec-2-enoyl-[acp] <=> Decanoyl-[acp]. Decanoyl-[acp] + NAD+ <=> trans-Dec-2-enoyl-[acp] + NADH + H+ (R04961, EC 1.3.1.9). Catalysed by enoyl-[acyl-carrier protein] reductase / trans-2-enoyl-CoA reductase (NAD+): B5D82_02745.
(17) Decanoyl-[acp] + Malonyl-[acyl-carrier protein] <=> 3-Oxododecanoyl-[acp]. Decanoyl-[acp] + Malonyl-[acyl-carrier protein] <=> 3-Oxododecanoyl-[acp] + CO2 + Acyl-carrier protein (R04963, EC 2.3.1.179, 2.3.1.41). Catalysed by 3-oxoacyl-[acyl-carrier-protein] synthase I: B5D82_13025; 3-oxoacyl-[acyl-carrier-protein] synthase II: fabF.
(18) 3-Oxododecanoyl-[acp] <=> (3R)-3-Hydroxydodecanoyl-[acyl-carrier protein]. (3R)-3-Hydroxydodecanoyl-[acyl-carrier protein] + NADP+ <=> 3-Oxododecanoyl-[acp] + NADPH + H+ (R04964, EC 1.1.1.100). Catalysed by 3-oxoacyl-[acyl-carrier protein] reductase: B5D82_03530, fabG, B5D82_11115, B5D82_11200, B5D82_11340.
(19) (3R)-3-Hydroxydodecanoyl-[acyl-carrier protein] <=> trans-Dodec-2-enoyl-[acp]. (3R)-3-Hydroxydodecanoyl-[acyl-carrier protein] <=> trans-Dodec-2-enoyl-[acp] + H2O (R04965, EC 4.2.1.59). Catalysed by 3-hydroxyacyl-[acyl-carrier protein] dehydratase / trans-2-decenoyl-[acyl-carrier protein] isomerase: B5D82_18695; 3-hydroxyacyl-[acyl-carrier-protein] dehydratase: fabZ.
(20) trans-Dodec-2-enoyl-[acp] <=> Dodecanoyl-[acyl-carrier protein]. Dodecanoyl-[acyl-carrier protein] + NAD+ <=> trans-Dodec-2-enoyl-[acp] + NADH + H+ (R04724, EC 1.3.1.9). Catalysed by enoyl-[acyl-carrier protein] reductase / trans-2-enoyl-CoA reductase (NAD+): B5D82_02745.
(21) Dodecanoyl-[acyl-carrier protein] + Malonyl-[acyl-carrier protein] <=> 3-Oxotetradecanoyl-[acp]. Dodecanoyl-[acyl-carrier protein] + Malonyl-[acyl-carrier protein] <=> 3-Oxotetradecanoyl-[acp] + CO2 + Acyl-carrier protein (R04726, EC 2.3.1.179, 2.3.1.41). Catalysed by 3-oxoacyl-[acyl-carrier-protein] synthase I: B5D82_13025; 3-oxoacyl-[acyl-carrier-protein] synthase II: fabF.
(22) 3-Oxotetradecanoyl-[acp] <=> (3R)-3-Hydroxytetradecanoyl-[acyl-carrier protein]. (3R)-3-Hydroxytetradecanoyl-[acyl-carrier protein] + NADP+ <=> 3-Oxotetradecanoyl-[acp] + NADPH + H+ (R04566, EC 1.1.1.100). Catalysed by 3-oxoacyl-[acyl-carrier protein] reductase: B5D82_03530, fabG, B5D82_11115, B5D82_11200, B5D82_11340.
(23) (3R)-3-Hydroxytetradecanoyl-[acyl-carrier protein] <=> trans-Tetradec-2-enoyl-[acp]. (3R)-3-Hydroxytetradecanoyl-[acyl-carrier protein] <=> trans-Tetradec-2-enoyl-[acp] + H2O (R04568, EC 4.2.1.59). Catalysed by 3-hydroxyacyl-[acyl-carrier protein] dehydratase / trans-2-decenoyl-[acyl-carrier protein] isomerase: B5D82_18695; 3-hydroxyacyl-[acyl-carrier-protein] dehydratase: fabZ.
(24) trans-Tetradec-2-enoyl-[acp] <=> Tetradecanoyl-[acp]. Tetradecanoyl-[acp] + NAD+ <=> trans-Tetradec-2-enoyl-[acp] + NADH + H+ (R04966, EC 1.3.1.9). Catalysed by enoyl-[acyl-carrier protein] reductase / trans-2-enoyl-CoA reductase (NAD+): B5D82_02745.
(25) Tetradecanoyl-[acp] + Malonyl-[acyl-carrier protein] <=> 3-Oxohexadecanoyl-[acp]. Tetradecanoyl-[acp] + Malonyl-[acyl-carrier protein] <=> 3-Oxohexadecanoyl-[acp] + CO2 + Acyl-carrier protein (R04968, EC 2.3.1.179, 2.3.1.41). Catalysed by 3-oxoacyl-[acyl-carrier-protein] synthase I: B5D82_13025; 3-oxoacyl-[acyl-carrier-protein] synthase II: fabF.
(26) 3-Oxohexadecanoyl-[acp] <=> (3R)-3-Hydroxypalmitoyl-[acyl-carrier protein]. (3R)-3-Hydroxypalmitoyl-[acyl-carrier protein] + NADP+ <=> 3-Oxohexadecanoyl-[acp] + NADPH + H+ (R04543, EC 1.1.1.100). Catalysed by 3-oxoacyl-[acyl-carrier protein] reductase: B5D82_03530, fabG, B5D82_11115, B5D82_11200, B5D82_11340.
(27) (3R)-3-Hydroxypalmitoyl-[acyl-carrier protein] <=> trans-Hexadec-2-enoyl-[acp]. (3R)-3-Hydroxypalmitoyl-[acyl-carrier protein] <=> trans-Hexadec-2-enoyl-[acp] + H2O (R04544, EC 4.2.1.59). Catalysed by 3-hydroxyacyl-[acyl-carrier protein] dehydratase / trans-2-decenoyl-[acyl-carrier protein] isomerase: B5D82_18695; 3-hydroxyacyl-[acyl-carrier-protein] dehydratase: fabZ.
(28) trans-Hexadec-2-enoyl-[acp] <=> Hexadecanoyl-[acp]. Hexadecanoyl-[acp] + NAD+ <=> trans-Hexadec-2-enoyl-[acp] + NADH + H+ (R04969, EC 1.3.1.9). Catalysed by enoyl-[acyl-carrier protein] reductase / trans-2-enoyl-CoA reductase (NAD+): B5D82_02745.

[beta-Oxidation (module M00087, complete in this genome)]
(1) Palmitoyl-CoA <=> trans-Hexadec-2-enoyl-CoA. Palmitoyl-CoA + FAD <=> trans-Hexadec-2-enoyl-CoA + FADH2 (R01279, EC 1.3.8.7, 1.3.99.-). Catalysed by acyl-CoA dehydrogenase: B5D82_17950; acyl-CoA dehydrogenase: fadE (B5D82_19360).
(2) trans-Hexadec-2-enoyl-CoA <=> (S)-3-Hydroxyhexadecanoyl-CoA. (S)-3-Hydroxyhexadecanoyl-CoA <=> trans-Hexadec-2-enoyl-CoA + H2O (R04738, EC 4.2.1.17). Catalysed by enoyl-CoA hydratase: B5D82_11035; 3-hydroxyacyl-CoA dehydrogenase / enoyl-CoA hydratase / 3-hydroxybutyryl-CoA epimerase: B5D82_02050; 3-hydroxyacyl-CoA dehydrogenase / enoyl-CoA hydratase / 3-hydroxybutyryl-CoA epimerase / enoyl-CoA isomerase: B5D82_10725.
(3) (S)-3-Hydroxyhexadecanoyl-CoA <=> 3-Oxopalmitoyl-CoA. (S)-3-Hydroxyhexadecanoyl-CoA + NAD+ <=> 3-Oxopalmitoyl-CoA + NADH + H+ (R04737, EC 1.1.1.35). Catalysed by 3-hydroxyacyl-CoA dehydrogenase / enoyl-CoA hydratase / 3-hydroxybutyryl-CoA epimerase: B5D82_02050; 3-hydroxyacyl-CoA dehydrogenase / enoyl-CoA hydratase / 3-hydroxybutyryl-CoA epimerase / enoyl-CoA isomerase: B5D82_10725; 3-hydroxyacyl-CoA dehydrogenase: B5D82_05430, B5D82_10985.
(4) 3-Oxopalmitoyl-CoA <=> Tetradecanoyl-CoA + Acetyl-CoA. Tetradecanoyl-CoA + Acetyl-CoA <=> CoA + 3-Oxopalmitoyl-CoA (R03991, EC 2.3.1.16). Catalysed by acetyl-CoA acyltransferase: fadI (B5D82_02045), B5D82_10730.
(5) Tetradecanoyl-CoA <=> trans-Tetradec-2-enoyl-CoA. Tetradecanoyl-CoA + FAD <=> trans-Tetradec-2-enoyl-CoA + FADH2 (R03990, EC 1.3.8.7, 1.3.99.-). Catalysed by acyl-CoA dehydrogenase: B5D82_17950; acyl-CoA dehydrogenase: fadE.
(6) trans-Tetradec-2-enoyl-CoA <=> (S)-3-Hydroxytetradecanoyl-CoA. (S)-3-Hydroxytetradecanoyl-CoA <=> trans-Tetradec-2-enoyl-CoA + H2O (R04740, EC 4.2.1.17). Catalysed by enoyl-CoA hydratase: B5D82_11035; 3-hydroxyacyl-CoA dehydrogenase / enoyl-CoA hydratase / 3-hydroxybutyryl-CoA epimerase: B5D82_02050; 3-hydroxyacyl-CoA dehydrogenase / enoyl-CoA hydratase / 3-hydroxybutyryl-CoA epimerase / enoyl-CoA isomerase: B5D82_10725.
(7) (S)-3-Hydroxytetradecanoyl-CoA <=> 3-Oxotetradecanoyl-CoA. (S)-3-Hydroxytetradecanoyl-CoA + NAD+ <=> 3-Oxotetradecanoyl-CoA + NADH (R04739, EC 1.1.1.35). Catalysed by 3-hydroxyacyl-CoA dehydrogenase / enoyl-CoA hydratase / 3-hydroxybutyryl-CoA epimerase: B5D82_02050; 3-hydroxyacyl-CoA dehydrogenase / enoyl-CoA hydratase / 3-hydroxybutyryl-CoA epimerase / enoyl-CoA isomerase: B5D82_10725; 3-hydroxyacyl-CoA dehydrogenase: B5D82_05430, B5D82_10985.
(8) 3-Oxotetradecanoyl-CoA <=> Lauroyl-CoA + Acetyl-CoA. Lauroyl-CoA + Acetyl-CoA <=> CoA + 3-Oxotetradecanoyl-CoA (R03858, EC 2.3.1.16). Catalysed by acetyl-CoA acyltransferase: fadI, B5D82_10730.
(9) Lauroyl-CoA <=> 2-trans-Dodecenoyl-CoA. Lauroyl-CoA + FAD <=> 2-trans-Dodecenoyl-CoA + FADH2 (R03857, EC 1.3.8.7, 1.3.99.-). Catalysed by acyl-CoA dehydrogenase: B5D82_17950; acyl-CoA dehydrogenase: fadE.
(10) 2-trans-Dodecenoyl-CoA <=> (S)-3-Hydroxydodecanoyl-CoA. (S)-3-Hydroxydodecanoyl-CoA <=> 2-trans-Dodecenoyl-CoA + H2O (R04170, EC 4.2.1.17). Catalysed by enoyl-CoA hydratase: B5D82_11035; 3-hydroxyacyl-CoA dehydrogenase / enoyl-CoA hydratase / 3-hydroxybutyryl-CoA epimerase: B5D82_02050; 3-hydroxyacyl-CoA dehydrogenase / enoyl-CoA hydratase / 3-hydroxybutyryl-CoA epimerase / enoyl-CoA isomerase: B5D82_10725.
(11) (S)-3-Hydroxydodecanoyl-CoA <=> 3-Oxododecanoyl-CoA. (S)-3-Hydroxydodecanoyl-CoA + NAD+ <=> 3-Oxododecanoyl-CoA + NADH + H+ (R04741, EC 1.1.1.35). Catalysed by 3-hydroxyacyl-CoA dehydrogenase / enoyl-CoA hydratase / 3-hydroxybutyryl-CoA epimerase: B5D82_02050; 3-hydroxyacyl-CoA dehydrogenase / enoyl-CoA hydratase / 3-hydroxybutyryl-CoA epimerase / enoyl-CoA isomerase: B5D82_10725; 3-hydroxyacyl-CoA dehydrogenase: B5D82_05430, B5D82_10985.
(12) 3-Oxododecanoyl-CoA <=> Decanoyl-CoA + Acetyl-CoA. Decanoyl-CoA + Acetyl-CoA <=> CoA + 3-Oxododecanoyl-CoA (R04742, EC 2.3.1.16). Catalysed by acetyl-CoA acyltransferase: fadI, B5D82_10730.
(13) Decanoyl-CoA <=> trans-Dec-2-enoyl-CoA. Decanoyl-CoA + FAD <=> trans-Dec-2-enoyl-CoA + FADH2 (R04754, EC 1.3.8.7, 1.3.99.-). Catalysed by acyl-CoA dehydrogenase: B5D82_17950; acyl-CoA dehydrogenase: fadE.
(14) trans-Dec-2-enoyl-CoA <=> (S)-Hydroxydecanoyl-CoA. (S)-Hydroxydecanoyl-CoA <=> trans-Dec-2-enoyl-CoA + H2O (R04744, EC 4.2.1.17). Catalysed by enoyl-CoA hydratase: B5D82_11035; 3-hydroxyacyl-CoA dehydrogenase / enoyl-CoA hydratase / 3-hydroxybutyryl-CoA epimerase: B5D82_02050; 3-hydroxyacyl-CoA dehydrogenase / enoyl-CoA hydratase / 3-hydroxybutyryl-CoA epimerase / enoyl-CoA isomerase: B5D82_10725.
(15) (S)-Hydroxydecanoyl-CoA <=> 3-Oxodecanoyl-CoA. (S)-Hydroxydecanoyl-CoA + NAD+ <=> 3-Oxodecanoyl-CoA + NADH + H+ (R04743, EC 1.1.1.35). Catalysed by 3-hydroxyacyl-CoA dehydrogenase: B5D82_05430, B5D82_10985.
(16) 3-Oxodecanoyl-CoA <=> Octanoyl-CoA + Acetyl-CoA. Octanoyl-CoA + Acetyl-CoA <=> CoA + 3-Oxodecanoyl-CoA (R03778, EC 2.3.1.16). Catalysed by acetyl-CoA acyltransferase: fadI, B5D82_10730.
(17) Octanoyl-CoA <=> trans-Oct-2-enoyl-CoA. Octanoyl-CoA + FAD <=> trans-Oct-2-enoyl-CoA + FADH2 (R03777, EC 1.3.8.7, 1.3.99.-). Catalysed by acyl-CoA dehydrogenase: B5D82_17950; acyl-CoA dehydrogenase: fadE.
(18) trans-Oct-2-enoyl-CoA <=> (S)-3-Hydroxyoctanoyl-CoA. (S)-3-Hydroxyoctanoyl-CoA <=> trans-Oct-2-enoyl-CoA + H2O (R04746, EC 4.2.1.17). Catalysed by enoyl-CoA hydratase: B5D82_11035; 3-hydroxyacyl-CoA dehydrogenase / enoyl-CoA hydratase / 3-hydroxybutyryl-CoA epimerase: B5D82_02050; 3-hydroxyacyl-CoA dehydrogenase / enoyl-CoA hydratase / 3-hydroxybutyryl-CoA epimerase / enoyl-CoA isomerase: B5D82_10725.
(19) (S)-3-Hydroxyoctanoyl-CoA <=> 3-Oxooctanoyl-CoA. (S)-3-Hydroxyoctanoyl-CoA + NAD+ <=> 3-Oxooctanoyl-CoA + NADH + H+ (R04745, EC 1.1.1.35). Catalysed by 3-hydroxyacyl-CoA dehydrogenase / enoyl-CoA hydratase / 3-hydroxybutyryl-CoA epimerase: B5D82_02050; 3-hydroxyacyl-CoA dehydrogenase / enoyl-CoA hydratase / 3-hydroxybutyryl-CoA epimerase / enoyl-CoA isomerase: B5D82_10725; 3-hydroxyacyl-CoA dehydrogenase: B5D82_05430, B5D82_10985.
(20) 3-Oxooctanoyl-CoA <=> Hexanoyl-CoA + Acetyl-CoA. Hexanoyl-CoA + Acetyl-CoA <=> CoA + 3-Oxooctanoyl-CoA (R04747, EC 2.3.1.16). Catalysed by acetyl-CoA acyltransferase: fadI, B5D82_10730.
(21) Hexanoyl-CoA <=> trans-Hex-2-enoyl-CoA. Hexanoyl-CoA + FAD <=> trans-Hex-2-enoyl-CoA + FADH2 (R04751, EC 1.3.8.7, 1.3.99.-). Catalysed by acyl-CoA dehydrogenase: B5D82_17950; acyl-CoA dehydrogenase: fadE.
(22) trans-Hex-2-enoyl-CoA <=> (S)-Hydroxyhexanoyl-CoA. (S)-Hydroxyhexanoyl-CoA <=> trans-Hex-2-enoyl-CoA + H2O (R04749, EC 4.2.1.17). Catalysed by enoyl-CoA hydratase: B5D82_11035; 3-hydroxyacyl-CoA dehydrogenase / enoyl-CoA hydratase / 3-hydroxybutyryl-CoA epimerase: B5D82_02050; 3-hydroxyacyl-CoA dehydrogenase / enoyl-CoA hydratase / 3-hydroxybutyryl-CoA epimerase / enoyl-CoA isomerase: B5D82_10725.
(23) (S)-Hydroxyhexanoyl-CoA <=> 3-Oxohexanoyl-CoA. (S)-Hydroxyhexanoyl-CoA + NAD+ <=> 3-Oxohexanoyl-CoA + NADH + H+ (R04748, EC 1.1.1.35). Catalysed by 3-hydroxyacyl-CoA dehydrogenase / enoyl-CoA hydratase / 3-hydroxybutyryl-CoA epimerase: B5D82_02050; 3-hydroxyacyl-CoA dehydrogenase / enoyl-CoA hydratase / 3-hydroxybutyryl-CoA epimerase / enoyl-CoA isomerase: B5D82_10725; 3-hydroxyacyl-CoA dehydrogenase: B5D82_05430, B5D82_10985.
(24) 3-Oxohexanoyl-CoA <=> Butanoyl-CoA + Acetyl-CoA. Acetyl-CoA + Butanoyl-CoA <=> CoA + 3-Oxohexanoyl-CoA (R01177, EC 2.3.1.16, 2.3.1.9). Catalysed by acetyl-CoA C-acetyltransferase: B5D82_11130, B5D82_11180, B5D82_11335, B5D82_15860; acetyl-CoA acyltransferase: fadI, B5D82_10730.
(25) Butanoyl-CoA <=> Crotonoyl-CoA. Butanoyl-CoA + FAD <=> FADH2 + Crotonoyl-CoA (R01175, EC 1.3.8.7, 1.3.99.-). Catalysed by acyl-CoA dehydrogenase: B5D82_17950; acyl-CoA dehydrogenase: fadE.
(26) Crotonoyl-CoA <=> (S)-3-Hydroxybutanoyl-CoA. (S)-3-Hydroxybutanoyl-CoA <=> Crotonoyl-CoA + H2O (R03026, EC 4.2.1.17). Catalysed by enoyl-CoA hydratase: B5D82_11035; 3-hydroxyacyl-CoA dehydrogenase / enoyl-CoA hydratase / 3-hydroxybutyryl-CoA epimerase: B5D82_02050; 3-hydroxyacyl-CoA dehydrogenase / enoyl-CoA hydratase / 3-hydroxybutyryl-CoA epimerase / enoyl-CoA isomerase: B5D82_10725.
(27) (S)-3-Hydroxybutanoyl-CoA <=> Acetoacetyl-CoA. (S)-3-Hydroxybutanoyl-CoA + NAD+ <=> Acetoacetyl-CoA + NADH + H+ (R01975, EC 1.1.1.35). Catalysed by 3-hydroxyacyl-CoA dehydrogenase / enoyl-CoA hydratase / 3-hydroxybutyryl-CoA epimerase: B5D82_02050; 3-hydroxyacyl-CoA dehydrogenase / enoyl-CoA hydratase / 3-hydroxybutyryl-CoA epimerase / enoyl-CoA isomerase: B5D82_10725; 3-hydroxyacyl-CoA dehydrogenase: B5D82_05430, B5D82_10985.
(28) Acetoacetyl-CoA <=> Acetyl-CoA. 2 Acetyl-CoA <=> CoA + Acetoacetyl-CoA (R00238, EC 2.3.1.16, 2.3.1.9). Catalysed by acetyl-CoA C-acetyltransferase: B5D82_11130, B5D82_11180, B5D82_11335, B5D82_15860; acetyl-CoA acyltransferase: fadI, B5D82_10730.

[Citrate cycle (TCA cycle, Krebs cycle) (module M00009, complete in this genome)]
(1) Acetyl-CoA + Oxaloacetate <=> Citrate. Citrate + CoA <=> Acetyl-CoA + H2O + Oxaloacetate (R00351, EC 2.3.3.1, 2.3.3.5). Catalysed by citrate synthase: B5D82_16605; 2-methylcitrate synthase: B5D82_18470.
(2) Citrate <=> Isocitrate. Citrate <=> cis-Aconitate + H2O (R01325, EC 4.2.1.3). Catalysed by aconitate hydratase: acnA (B5D82_12355); aconitate hydratase 2 / 2-methylisocitrate dehydratase: B5D82_00540, acnB (B5D82_00545). Then: Isocitrate <=> cis-Aconitate + H2O (R01900, EC 4.2.1.3). Catalysed by aconitate hydratase: acnA; aconitate hydratase 2 / 2-methylisocitrate dehydratase: B5D82_00540, acnB. Alternatively: Citrate <=> Isocitrate (R01324, EC 4.2.1.3). Catalysed by aconitate hydratase: acnA; aconitate hydratase 2 / 2-methylisocitrate dehydratase: B5D82_00540, acnB.
(3) Isocitrate <=> 2-Oxoglutarate. Isocitrate + NADP+ <=> Oxalosuccinate + NADPH + H+ (R01899, EC 1.1.1.42). Catalysed by isocitrate dehydrogenase: B5D82_18150, B5D82_18155. Then: Oxalosuccinate <=> 2-Oxoglutarate + CO2 (R00268, EC 1.1.1.42). Catalysed by isocitrate dehydrogenase: B5D82_18150, B5D82_18155. Alternatively: Isocitrate + NADP+ <=> 2-Oxoglutarate + CO2 + NADPH + H+ (R00267, EC 1.1.1.42). Catalysed by isocitrate dehydrogenase: B5D82_18150, B5D82_18155. Alternatively: Isocitrate + NAD+ <=> 2-Oxoglutarate + CO2 + NADH + H+ (R00709, EC 1.1.1.41). Catalysed by isocitrate dehydrogenase (NAD+): B5D82_16155.
(4) 2-Oxoglutarate + Enzyme N6-(lipoyl)lysine => [Dihydrolipoyllysine-residue succinyltransferase] S-succinyldihydrolipoyllysine. 2-Oxoglutarate + Thiamin diphosphate <=> 3-Carboxy-1-hydroxypropyl-ThPP + CO2 (R00621, EC 1.2.4.2). Catalysed by 2-oxoglutarate dehydrogenase E1 component: B5D82_16630. Then: 3-Carboxy-1-hydroxypropyl-ThPP + Enzyme N6-(lipoyl)lysine <=> [Dihydrolipoyllysine-residue succinyltransferase] S-succinyldihydrolipoyllysine + Thiamin diphosphate (R03316, EC 1.2.4.2). Catalysed by 2-oxoglutarate dehydrogenase E1 component: B5D82_16630. Alternatively: 2-Oxoglutarate + Enzyme N6-(lipoyl)lysine <=> [Dihydrolipoyllysine-residue succinyltransferase] S-succinyldihydrolipoyllysine + CO2 (R01700, EC 1.2.4.2). Catalysed by 2-oxoglutarate dehydrogenase E1 component: B5D82_16630.
(5) [Dihydrolipoyllysine-residue succinyltransferase] S-succinyldihydrolipoyllysine => Succinyl-CoA + Enzyme N6-(dihydrolipoyl)lysine. Succinyl-CoA + Enzyme N6-(dihydrolipoyl)lysine <=> CoA + [Dihydrolipoyllysine-residue succinyltransferase] S-succinyldihydrolipoyllysine (R02570, EC 2.3.1.61). Catalysed by 2-oxoglutarate dehydrogenase E2 component (dihydrolipoamide succinyltransferase): B5D82_16635.
(6) Enzyme N6-(dihydrolipoyl)lysine <=> Enzyme N6-(lipoyl)lysine. Enzyme N6-(dihydrolipoyl)lysine + NAD+ <=> Enzyme N6-(lipoyl)lysine + NADH + H+ (R07618, EC 1.8.1.4). Catalysed by dihydrolipoyl dehydrogenase: lpdA (B5D82_00525).
(7) Succinyl-CoA <=> Succinate. ATP + Succinate + CoA <=> ADP + Orthophosphate + Succinyl-CoA (R00405, EC 6.2.1.5). Catalysed by succinyl-CoA synthetase alpha subunit: B5D82_16645; succinyl-CoA synthetase beta subunit: B5D82_16640.
(8) Succinate <=> Fumarate. Quinone + Succinate <=> Hydroquinone + Fumarate (R02164, EC 1.3.5.1). Catalysed by succinate dehydrogenase flavoprotein subunit: B5D82_16620; succinate dehydrogenase iron-sulfur subunit: sdhB (B5D82_16625); succinate dehydrogenase cytochrome b subunit: sdhC (B5D82_16610); succinate dehydrogenase membrane anchor subunit: sdhD (B5D82_16615).
(9) Fumarate <=> (S)-Malate. (S)-Malate <=> Fumarate + H2O (R01082, EC 4.2.1.2). Catalysed by fumarate hydratase, class I: B5D82_13815; fumarate hydratase, class II: aspA (B5D82_06790).
(10) (S)-Malate <=> Oxaloacetate. (S)-Malate + NAD+ <=> Oxaloacetate + NADH + H+ (R00342, EC 1.1.1.37). Catalysed by malate dehydrogenase: B5D82_00320.

[Tetrahydrofolate biosynthesis, GTP => THF (module M00126, complete in this genome)]
(1) GTP <=> Formamidopyrimidine nucleoside triphosphate. GTP + H2O <=> Formamidopyrimidine nucleoside triphosphate (R00428, EC 3.5.4.16). Catalysed by GTP cyclohydrolase IA: folE (B5D82_04905); GTP cyclohydrolase IB: B5D82_06690.
(2) Formamidopyrimidine nucleoside triphosphate <=> 2,5-Diaminopyrimidine nucleoside triphosphate. Formamidopyrimidine nucleoside triphosphate + H2O <=> 2,5-Diaminopyrimidine nucleoside triphosphate + Formate (R05046, EC 3.5.4.16). Catalysed by GTP cyclohydrolase IA: folE; GTP cyclohydrolase IB: B5D82_06690.
(3) 2,5-Diaminopyrimidine nucleoside triphosphate <=> 2,5-Diamino-6-(5'-triphosphoryl-3',4'-trihydroxy-2'-oxopentyl)-amino-4-oxopyrimidine (R05048, EC 3.5.4.16). Catalysed by GTP cyclohydrolase IA: folE; GTP cyclohydrolase IB: B5D82_06690.
(4) 2,5-Diamino-6-(5'-triphosphoryl-3',4'-trihydroxy-2'-oxopentyl)-amino-4-oxopyrimidine <=> 7,8-Dihydroneopterin 3'-triphosphate. 7,8-Dihydroneopterin 3'-triphosphate + H2O <=> 2,5-Diamino-6-(5'-triphosphoryl-3',4'-trihydroxy-2'-oxopentyl)-amino-4-oxopyrimidine (R04639, EC 3.5.4.16). Catalysed by GTP cyclohydrolase IA: folE; GTP cyclohydrolase IB: B5D82_06690.
(5) 7,8-Dihydroneopterin 3'-triphosphate <=> Dihydroneopterin phosphate. Reaction R04638. No gene is listed for this step.
(6) Dihydroneopterin phosphate <=> 7,8-Dihydroneopterin. Reaction R04621. No gene is listed for this step.
- Alternative to steps 5-6: 7,8-Dihydroneopterin 3'-triphosphate <=> 7,8-Dihydroneopterin. 7,8-Dihydroneopterin 3'-triphosphate + 3 H2O <=> 7,8-Dihydroneopterin + 3 Orthophosphate (R04620, EC 3.1.3.1). Catalysed by alkaline phosphatase: B5D82_18280.
(7) 7,8-Dihydroneopterin <=> 6-(Hydroxymethyl)-7,8-dihydropterin. 7,8-Dihydroneopterin <=> Glycolaldehyde + 6-(Hydroxymethyl)-7,8-dihydropterin (R03504, EC 4.1.2.25). Catalysed by 7,8-dihydroneopterin aldolase/epimerase/oxygenase: folB (B5D82_02210).
(8) 6-(Hydroxymethyl)-7,8-dihydropterin <=> 6-Hydroxymethyl-7,8-dihydropterin diphosphate. ATP + 6-(Hydroxymethyl)-7,8-dihydropterin <=> AMP + 6-Hydroxymethyl-7,8-dihydropterin diphosphate (R03503, EC 2.7.6.3). Catalysed by 2-amino-4-hydroxy-6-hydroxymethyldihydropteridine diphosphokinase: folK (B5D82_02215), folK (B5D82_11445).
(9) From the product of step 7: 6-(Hydroxymethyl)-7,8-dihydropterin <=> Dihydropteroate. 6-(Hydroxymethyl)-7,8-dihydropterin + 4-Aminobenzoate <=> Dihydropteroate + H2O (R03066, EC 2.5.1.15). Catalysed by dihydropteroate synthase: folP (B5D82_05670).
(10) From the product of step 8: 6-Hydroxymethyl-7,8-dihydropterin diphosphate <=> Dihydropteroate. 6-Hydroxymethyl-7,8-dihydropterin diphosphate + 4-Aminobenzoate <=> Diphosphate + Dihydropteroate (R03067, EC 2.5.1.15). Catalysed by dihydropteroate synthase: folP.
(11) Dihydropteroate <=> Dihydrofolate. ATP + Dihydropteroate + L-Glutamate <=> ADP + Orthophosphate + Dihydrofolate (R02237, EC 6.3.2.12, 6.3.2.17). Catalysed by dihydrofolate synthase / folylpolyglutamate synthase: B5D82_13060.
(12) Dihydrofolate <=> Tetrahydrofolate. Tetrahydrofolate + NAD+ <=> Dihydrofolate + NADH + H+ (R00936, EC 1.5.1.3). Catalysed by dihydrofolate reductase: B5D82_01340. Alternatively: Tetrahydrofolate + NADP+ <=> Dihydrofolate + NADPH + H+ (R00939, EC 1.5.1.3). Catalysed by dihydrofolate reductase: B5D82_01340.

[Pentose phosphate pathway (Pentose phosphate cycle) (module M00004, complete in this genome)]
(1) beta-D-Glucose 6-phosphate <=> D-Glucono-1,5-lactone 6-phosphate. beta-D-Glucose 6-phosphate + NADP+ <=> D-Glucono-1,5-lactone 6-phosphate + NADPH + H+ (R02736, EC 1.1.1.363, 1.1.1.49). Catalysed by glucose-6-phosphate 1-dehydrogenase: zwf (B5D82_17015). Alternatively: beta-D-Glucose 6-phosphate + NAD+ <=> D-Glucono-1,5-lactone 6-phosphate + NADH + H+ (R10907, EC 1.1.1.363). Catalysed by glucose-6-phosphate 1-dehydrogenase: zwf.
(2) D-Glucono-1,5-lactone 6-phosphate <=> 6-Phospho-D-gluconate. D-Glucono-1,5-lactone 6-phosphate + H2O <=> 6-Phospho-D-gluconate (R02035, EC 3.1.1.31). Catalysed by 6-phosphogluconolactonase: pgl (B5D82_17020).
(3) 6-Phospho-D-gluconate <=> D-Ribulose 5-phosphate. 6-Phospho-D-gluconate + NADP+ <=> D-Ribulose 5-phosphate + CO2 + NADPH + H+ (R01528, EC 1.1.1.44). Catalysed by 6-phosphogluconate dehydrogenase: B5D82_17050. Alternatively: 6-Phospho-D-gluconate + NAD+ <=> D-Ribulose 5-phosphate + CO2 + NADH + H+ (R10221, EC 1.1.1.343). Catalysed by 6-phosphogluconate dehydrogenase: B5D82_17050.
(4) D-Ribulose 5-phosphate <=> D-Xylulose 5-phosphate (R01529, EC 5.1.3.1). Catalysed by ribulose-phosphate 3-epimerase: B5D82_09890.
(5) From the product of step 3: D-Ribulose 5-phosphate <=> D-Ribose 5-phosphate. D-Ribose 5-phosphate <=> D-Ribulose 5-phosphate (R01056, EC 5.3.1.6). Catalysed by ribose 5-phosphate isomerase A: B5D82_01790.
(6) D-Ribose 5-phosphate + D-Xylulose 5-phosphate <=> Sedoheptulose 7-phosphate + D-Glyceraldehyde 3-phosphate. Sedoheptulose 7-phosphate + D-Glyceraldehyde 3-phosphate <=> D-Ribose 5-phosphate + D-Xylulose 5-phosphate (R01641, EC 2.2.1.1). Catalysed by transketolase: tkt (B5D82_01440).
(7) Sedoheptulose 7-phosphate + D-Glyceraldehyde 3-phosphate <=> D-Erythrose 4-phosphate + D-Fructose 6-phosphate (R08575, EC 2.2.1.2). Catalysed by transaldolase: tal (B5D82_02640).
(8) D-Erythrose 4-phosphate + D-Xylulose 5-phosphate <=> D-Fructose 6-phosphate + D-Glyceraldehyde 3-phosphate. D-Fructose 6-phosphate + D-Glyceraldehyde 3-phosphate <=> D-Erythrose 4-phosphate + D-Xylulose 5-phosphate (R01067, EC 2.2.1.1). Catalysed by transketolase: tkt.
